L-glutamine biosynthesis III in Streptomyces albus J1074
Subsystem of META-1 (Salb-GEM), a genome-scale metabolic model of Streptomyces albus J1074. It holds 5 reactions and 6 genes.

reaction | equation | compartment | EC | gene rule | PMID
PEPCARBOX-RXN: phosphoenolpyruvate carboxylase | hydrogencarbonate + phosphoenolpyruvate -> oxaloacetate + phosphate | system | 4.1.1.31 | AGI88445.1 | -
CITSYN-RXN: citrate synthase | acetyl-CoA + oxaloacetate + H2O -> citrate + coenzyme A + H+ | system | 2.3.3.16, 2.3.3.1 | AGI86554.1 or AGI88640.1 or AGI90563.1 | -
ACONITATEDEHYDR-RXN: citrate hydro-lyase;citrate dehydratase;citrate hydro-lyase (cis-aconitate-forming);aconitase;aconitate hydratase;Cytoplasmic aconitate hydratase | citrate <-> cis-aconitate + H2O | system | - | AGI87179.1 | -
ACONITATEHYDR-RXN: D-threo-isocitrate hydro-lyase (cis-aconitate-forming);aconitate hydratase;aconitase | cis-aconitate + H2O <-> D-threo-isocitrate | system | - | AGI87179.1 | -
ISOCITDEH-RXN: isocitrate dehydrogenase;NADP-dependent isocitrate dehydrogenase;NADP+-dependent isocitrate dehydrogenase | NADP+ + D-threo-isocitrate <-> 2-oxoglutarate + CO2 + NADPH | system | 1.1.1.42 | AGI91567.1 | -